Transport, Inner Membrane in an organism or community that the file does not name
Subsystem of E. coli iJR904 (bioasp/meneco-pp), a genome-scale metabolic model of an organism or community that the file does not name. It holds 185 reactions.
The model file names no subsystems; reactions are grouped by the subsystem or pathway that their identifiers have in BiGG, VMH, KEGG or MetaCyc, so a group may be only a fragment of its pathway.

1. 1,2 diacylglycerol transport via flipping (periplasm to cytoplasm, n-C12:0)
   1,2-Diacyl-sn-glycerol (didodecanoyl, n-C12:0) [periplasm] → 1,2-Diacyl-sn-glycerol (didodecanoyl, n-C12:0) [cytosol]

2. 1,2 diacylglycerol transport via flipping (periplasm to cytoplasm, n-C14:1)
   1,2-Diacyl-sn-glycerol (ditetradec-7-enoyl, n-C14:1) [periplasm] → 1,2-Diacyl-sn-glycerol (ditetradec-7-enoyl, n-C14:1) [cytosol]

3. 1,2 diacylglycerol transport via flipping (periplasm to cytoplasm, n-C16:1)
   1,2-Diacyl-sn-glycerol (dihexadec-9-enoyl, n-C16:1) [periplasm] → 1,2-Diacyl-sn-glycerol (dihexadec-9-enoyl, n-C16:1) [cytosol]

4. (R)-Propane-1,2-diol facilitated transport (periplasm)
   (R)-Propane-1,2-diol [periplasm] ⇌ (R)-Propane-1,2-diol [cytosol]

5. (S)-Propane-1,2-diol facilitated transport (periplasm)
   (S)-Propane-1,2-diol [periplasm] ⇌ (S)-Propane-1,2-diol [cytosol]

6. 2,3-diaminopropionate transport in via proton symport
   2,3-diaminopropionate [periplasm] + H+ [periplasm] → H+ [cytosol] + 2,3-diaminopropionate [cytosol]

7. 2-Acyl-sn-glycero-3-phosphatidate (n-C12:0) transporter via facilitated diffusion (periplasm)
   2-dodecanoyl-sn-glycerol 3-phosphate [periplasm] → 2-dodecanoyl-sn-glycerol 3-phosphate [cytosol]

8. 2-Acyl-sn-glycero-3-phosphatidate (n-C14:0) transporter via facilitated diffusion (periplasm)
   2-tetradecanoyl-sn-glycerol 3-phosphate [periplasm] → 2-tetradecanoyl-sn-glycerol 3-phosphate [cytosol]

9. 2-Acyl-sn-glycero-3-phosphoethanolamine (n-C12:0) transporter via facilitated diffusion (periplasm)
   2-Acyl-sn-glycero-3-phosphoethanolamine (n-C12:0) [periplasm] → 2-Acyl-sn-glycero-3-phosphoethanolamine (n-C12:0) [cytosol]

10. 2-Acyl-sn-glycero-3-phosphoethanolamine (n-C14:0) transporter via facilitated diffusion (periplasm)
   2-Acyl-sn-glycero-3-phosphoethanolamine (n-C14:0) [periplasm] → 2-Acyl-sn-glycero-3-phosphoethanolamine (n-C14:0) [cytosol]

11. 2-Acyl-sn-glycero-3-phosphoethanolamine (n-C14:1) transporter via facilitated diffusion (periplasm)
   2-Acyl-sn-glycero-3-phosphoethanolamine (n-C14:1) [periplasm] → 2-Acyl-sn-glycero-3-phosphoethanolamine (n-C14:1) [cytosol]

12. 2-Acyl-sn-glycero-3-phosphoethanolamine (n-C18:0) transporter via facilitated diffusion (periplasm)
   2-Acyl-sn-glycero-3-phosphoethanolamine (n-C18:0) [periplasm] → 2-Acyl-sn-glycero-3-phosphoethanolamine (n-C18:0) [cytosol]

13. 2-Acyl-sn-glycero-3-phosphoglycerol (n-C16:0) transporter via facilitated diffusion (periplasm)
   2-Acyl-sn-glycero-3-phosphoglycerol (n-C16:0) [periplasm] → 2-Acyl-sn-glycero-3-phosphoglycerol (n-C16:0) [cytosol]

14. 2-Acyl-sn-glycero-3-phosphoglycerol (n-C16:1) transporter via facilitated diffusion (periplasm)
   2-Acyl-sn-glycero-3-phosphoglycerol (n-C16:1) [periplasm] → 2-Acyl-sn-glycero-3-phosphoglycerol (n-C16:1) [cytosol]

15. 2-Acyl-sn-glycero-3-phosphoglycerol (n-C18:0) transporter via facilitated diffusion (periplasm)
   2-Acyl-sn-glycero-3-phosphoglycerol (n-C18:0) [periplasm] → 2-Acyl-sn-glycero-3-phosphoglycerol (n-C18:0) [cytosol]

16. 2-Acyl-sn-glycero-3-phosphoglycerol (n-C18:1) transporter via facilitated diffusion (periplasm)
   2-Acyl-sn-glycero-3-phosphoglycerol (n-C18:1) [periplasm] → 2-Acyl-sn-glycero-3-phosphoglycerol (n-C18:1) [cytosol]

17. 3-hydroxypropionate transport via proton symport (periplasm)
   3-Hydroxypropanoate [cytosol] + H+ [cytosol] → 3-Hydroxypropanoate [periplasm] + H+ [periplasm]

18. 5-Methylthio-D-ribose transport via proton symport (periplasm)
   5-Methylthio-D-ribose [cytosol] + H+ [cytosol] → 5-Methylthio-D-ribose [periplasm] + H+ [periplasm]

19. Acetaldehyde reversible transport (periplasm)
   Acetaldehyde [periplasm] ⇌ Acetaldehyde [cytosol]

20. N-Acetyl-D-glucosamine transport via PEP:Pyr PTS  (periplasm)
   Phosphoenolpyruvate [cytosol] + N-Acetyl-D-glucosamine [periplasm] → Pyruvate [cytosol] + N-Acetyl-D-glucosamine 6-phosphate [cytosol]

21. N-acetyl-D-mannosamine transport via PTS  (periplasm)
   Phosphoenolpyruvate [cytosol] + N-Acetyl-D-mannosamine [periplasm] → Pyruvate [cytosol] + N-Acetyl-D-mannosamine 6-phosphate [cytosol]

22. N-acetylmuramate transport via PEP:Pyr PTS (periplasm)
   Phosphoenolpyruvate [cytosol] + N-Acetylmuramate [periplasm] → Pyruvate [cytosol] + N-acetylmuramate 6-phosphate [cytosol]

23. N-acetylneuraminate proton symport (periplasm)
   N-Acetylneuraminate [periplasm] + H+ [periplasm] → H+ [cytosol] + N-Acetylneuraminate [cytosol]

24. Acetate reversible transport via proton symport (periplasm)
   Acetate [periplasm] + H+ [periplasm] ⇌ Acetate [cytosol] + H+ [cytosol]

25. Na+/Acetate symport (periplasm)
   Acetate [periplasm] + Sodium [periplasm] → Acetate [cytosol] + Sodium [cytosol]

26. Adenine transport via proton symport (reversible) (periplasm)
   Adenine [periplasm] + H+ [periplasm] ⇌ H+ [cytosol] + Adenine [cytosol]

27. 2-oxoglutarate reversible transport via symport (periplasm)
   2-Oxoglutarate [periplasm] + H+ [periplasm] ⇌ H+ [cytosol] + 2-Oxoglutarate [cytosol]

28. D-alanyl-D-alanine (DalaDala) transport via ABC system (periplasm)
   ATP C10H12N5O13P3 [cytosol] + H2O [cytosol] + D-Alanyl-D-alanine [periplasm] → ADP C10H12N5O10P2 [cytosol] + H+ [cytosol] + D-Alanyl-D-alanine [cytosol] + Phosphate [cytosol]

29. L-alanine transport in via proton symport (periplasm)
   ala-L [periplasm] + H+ [periplasm] → H+ [cytosol] + ala-L [cytosol]

30. L-alanine transport in via sodium symport (periplasm)
   ala-L [periplasm] + Sodium [periplasm] → ala-L [cytosol] + Sodium [cytosol]

31. D-allose transport via ABC system (periplasm)
   ATP C10H12N5O13P3 [cytosol] + H2O [cytosol] + all-D [periplasm] → ADP C10H12N5O10P2 [cytosol] + H+ [cytosol] + all-D [cytosol] + Phosphate [cytosol]

32. Aerobactin transport via ABC system (periplasm)
   ATP C10H12N5O13P3 [cytosol] + H2O [cytosol] + arbtn-fe3 [periplasm] → ADP C10H12N5O10P2 [cytosol] + H+ [cytosol] + arbtn-fe3 [cytosol] + Phosphate [cytosol]

33. Arbutin transport via PEP:Pyr PTS (periplasm)
   Phosphoenolpyruvate [cytosol] + Arbutin C12H16O7 [periplasm] → Pyruvate [cytosol] + Arbutin 6-phosphate [cytosol]

34. L-ascorbate transport via PEP:Pyr PTS (periplasm)
   Phosphoenolpyruvate [cytosol] + ascb-L [periplasm] → Pyruvate [cytosol] + L-ascorbate-6-phosphate [cytosol]

35. L-asparagine transport via ABC system (periplasm)
   ATP C10H12N5O13P3 [cytosol] + H2O [cytosol] + asn-L [periplasm] → ADP C10H12N5O10P2 [cytosol] + H+ [cytosol] + Phosphate [cytosol] + asn-L [cytosol]

36. L-aspartate transport via ABC system (periplasm), EC 3.6.3.21
   ATP C10H12N5O13P3 [cytosol] + H2O [cytosol] + asp-L [periplasm] → ADP C10H12N5O10P2 [cytosol] + H+ [cytosol] + asp-L [cytosol] + Phosphate [cytosol]

37. Succinate:aspartate antiporter (periplasm)
   Succinate [cytosol] + asp-L [periplasm] ⇌ asp-L [cytosol] + Succinate [periplasm]

38. Succintate transport via proton symport (3 H) (periplasm)
   3 H+ [periplasm] + Succinate [periplasm] → Succinate [cytosol] + 3 H+ [cytosol]

39. Succinate:fumarate antiporter (periplasm)
   Succinate [cytosol] + Fumarate [periplasm] ⇌ Succinate [periplasm] + Fumarate [cytosol]

40. Succinate:malate antiporter (periplasm)
   Succinate [cytosol] + mal-L [periplasm] ⇌ Succinate [periplasm] + mal-L [cytosol]

41. Tartrate/succinate antiporter (periplasm)
   Succinate [cytosol] + tartr-L [periplasm] ⇌ tartr-L [cytosol] + Succinate [periplasm]

42. Aspartate transport via proton symport (2 H) (periplasm)
   asp-L [periplasm] + 2 H+ [periplasm] → 2 H+ [cytosol] + asp-L [cytosol]

43. L-asparate transport via proton symport (3 H) (periplasm)
   asp-L [periplasm] + 3 H+ [periplasm] → 3 H+ [cytosol] + asp-L [cytosol]

44. L-aspartate transport in via proton symport (periplasm)
   asp-L [periplasm] + H+ [periplasm] → H+ [cytosol] + asp-L [cytosol]

45. Butanesulfonate transport via ABC system (periplasm)
   ATP C10H12N5O13P3 [cytosol] + H2O [cytosol] + Butanesulfonate [periplasm] → Butanesulfonate [cytosol] + ADP C10H12N5O10P2 [cytosol] + H+ [cytosol] + Phosphate [cytosol]

46. Butyrate transport via proton symport, reversible (periplasm)
   Butyrate (n-C4:0) [periplasm] + H+ [periplasm] ⇌ Butyrate (n-C4:0) [cytosol] + H+ [cytosol]

47. Cob(1)alamin transport via ABC system (periplasm), EC 3.6.3.33
   ATP C10H12N5O13P3 [cytosol] + H2O [cytosol] + Cob(I)alamin [periplasm] → ADP C10H12N5O10P2 [cytosol] + H+ [cytosol] + Cob(I)alamin [cytosol] + Phosphate [cytosol]

48. Choline transport via proton symport (periplasm)
   Choline C5H14NO [periplasm] + H+ [periplasm] → Choline C5H14NO [cytosol] + H+ [cytosol]

49. Citrate transport out via proton antiport (periplasm)
   Citrate [cytosol] + H+ [periplasm] → Citrate [periplasm] + H+ [cytosol]

50. CO2 transporter via diffusion (periplasm)
   CO2 [periplasm] ⇌ CO2 [cytosol]

51. Coprogen transport via ABC system (periplasm)
   ATP C10H12N5O13P3 [cytosol] + H2O [cytosol] + Coprogen [periplasm] → ADP C10H12N5O10P2 [cytosol] + H+ [cytosol] + Phosphate [cytosol] + Coprogen [cytosol]

52. D-carnitine outward transport (H+ antiport)
   crn-D [periplasm] + H+ [periplasm] ⇌ H+ [cytosol] + crn-D [cytosol]

53. L-carnitine transport via ABC system (periplasm)
   ATP C10H12N5O13P3 [cytosol] + H2O [cytosol] + L-Carnitine [periplasm] → ADP C10H12N5O10P2 [cytosol] + H+ [cytosol] + Phosphate [cytosol] + L-Carnitine [cytosol]

54. Carnitine/butyrobetaine antiporter (periplasm)
   Gamma-butyrobetaine [cytosol] + L-Carnitine [periplasm] → Gamma-butyrobetaine [periplasm] + L-Carnitine [cytosol]

55. Cronobetaine outward transport (H+ antiport)
   Crotonobetaine [periplasm] + H+ [periplasm] ⇌ H+ [cytosol] + Crotonobetaine [cytosol]

56. D-cysteine uptake via ABC system (periplasm)
   ATP C10H12N5O13P3 [cytosol] + H2O [cytosol] + cys-D [periplasm] → cys-D [cytosol] + ADP C10H12N5O10P2 [cytosol] + H+ [cytosol] + Phosphate [cytosol]

57. L-cysteine export via ABC system (cytoplasm to periplasm), EC 3.6.3.21
   ATP C10H12N5O13P3 [cytosol] + cys-L [cytosol] + H2O [cytosol] → ADP C10H12N5O10P2 [cytosol] + cys-L [periplasm] + H+ [cytosol] + Phosphate [cytosol]

58. Cytidine transport in via proton symport (periplasm)
   Cytidine [periplasm] + H+ [periplasm] → H+ [cytosol] + Cytidine [cytosol]

59. Deoxyadenosine transport in via proton symport (periplasm)
   dad-2 [periplasm] + H+ [periplasm] → H+ [cytosol] + dad-2 [cytosol]

60. D-alanine transport in via proton symport (periplasm)
   ala-D [periplasm] + H+ [periplasm] → H+ [cytosol] + ala-D [cytosol]

61. Deoxycytidine transport in via proton symport (periplasm)
   Deoxycytidine [periplasm] + H+ [periplasm] → H+ [cytosol] + Deoxycytidine [cytosol]

62. 2-dehydro-3-deoxy-D-gluconate transport via proton symport, reversible (periplasm)
   2-Dehydro-3-deoxy-D-gluconate [periplasm] + H+ [periplasm] ⇌ H+ [cytosol] + 2-Dehydro-3-deoxy-D-gluconate [cytosol]

63. Deoxyguanosine transport in via proton symport (periplasm)
   Deoxyguanosine [periplasm] + H+ [periplasm] → H+ [cytosol] + Deoxyguanosine [cytosol]

64. Dihydroxyacetone transport via facilitated diffusion (periplasm)
   Dihydroxyacetone [periplasm] ⇌ Dihydroxyacetone [cytosol]

65. Deoxyinosine transport in via proton symport (periplasm)
   Deoxyinosine [periplasm] + H+ [periplasm] → H+ [cytosol] + Deoxyinosine [cytosol]

66. D-serine transport in via proton symport (periplasm)
   H+ [periplasm] + ser-D [periplasm] → H+ [cytosol] + ser-D [cytosol]

67. Ethanolamine transport in via proton symport
   Ethanolamine [periplasm] + H+ [periplasm] → H+ [cytosol] + Ethanolamine [cytosol]

68. Ethanesulfonate transport via ABC system (periplasm)
   ATP C10H12N5O13P3 [cytosol] + H2O [cytosol] + Ethanesulfonate [periplasm] → ADP C10H12N5O10P2 [cytosol] + H+ [cytosol] + Ethanesulfonate [cytosol] + Phosphate [cytosol]

69. Ethanol reversible transport via diffusion (periplasm)
   Ethanol [periplasm] ⇌ Ethanol [cytosol]

70. Fructose-6-phosphate transport via phosphate antiport (periplasm)
   2 Phosphate [cytosol] + D-Fructose 6-phosphate [periplasm] → 2 Phosphate [periplasm] + D-Fructose 6-phosphate [cytosol]

71. Formaldehyde transport via diffusion (periplasm)
   Formaldehyde [periplasm] ⇌ Formaldehyde [cytosol]

72. Fructoselysine transport via proton symport (periplasm)
   Fructoselysine [periplasm] + H+ [periplasm] → H+ [cytosol] + Fructoselysine [cytosol]

73. Fructose transport via PEP:Pyr PTS (f6p generating) (periplasm)
   Phosphoenolpyruvate [cytosol] + D-Fructose [periplasm] → Pyruvate [cytosol] + D-Fructose 6-phosphate [cytosol]

74. D-fructose transport via PEP:Pyr PTS (periplasm)
   Phosphoenolpyruvate [cytosol] + D-Fructose [periplasm] → Pyruvate [cytosol] + D-Fructose 1-phosphate [cytosol]

75. L-fucose transport via proton symport (periplasm)
   fuc-L [periplasm] + H+ [periplasm] ⇌ H+ [cytosol] + fuc-L [cytosol]

76. Fumarate transport via proton symport (2 H) (periplasm)
   Fumarate [periplasm] + 2 H+ [periplasm] → 2 H+ [cytosol] + Fumarate [cytosol]

77. Fumarate transport via proton symport (3 H) (periplasm)
   Fumarate [periplasm] + 3 H+ [periplasm] → 3 H+ [cytosol] + Fumarate [cytosol]

78. Sn-glycerol-3-phosphocholine transport via ABC system (periplasm)
   ATP C10H12N5O13P3 [cytosol] + H2O [cytosol] + Sn-Glycero-3-phosphocholine [periplasm] → Sn-Glycero-3-phosphocholine [cytosol] + ADP C10H12N5O10P2 [cytosol] + H+ [cytosol] + Phosphate [cytosol]

79. Glucose-6-phosphate transport via phosphate antiport (periplasm)
   2 Phosphate [cytosol] + D-Glucose 6-phosphate [periplasm] → D-Glucose 6-phosphate [cytosol] + 2 Phosphate [periplasm]

80. L-galactonate transport via proton symport (periplasm)
   galctn-L [periplasm] + H+ [periplasm] → H+ [cytosol] + galctn-L [cytosol]

81. Galactitol transport via PEP:Pyr PTS (periplasm)
   Phosphoenolpyruvate [cytosol] + Galactitol [periplasm] → Pyruvate [cytosol] + Galactitol 1-phosphate [cytosol]

82. D-galacturonate transport via proton symport, reversible (periplasm)
   D-Galacturonate [periplasm] + H+ [periplasm] ⇌ D-Galacturonate [cytosol] + H+ [cytosol]

83. D-galactose transport in via proton symport (periplasm)
   D-Galactose [periplasm] + H+ [periplasm] → H+ [cytosol] + D-Galactose [cytosol]

84. D-Glucosamine 6-phosphate transport via phosphate antiport (periplasm)
   2 Phosphate [cytosol] + D-Glucosamine 6-phosphate [periplasm] → D-Glucosamine 6-phosphate [cytosol] + 2 Phosphate [periplasm]

85. D-glucarate transport via proton symport, reversible (periplasm)
   D-Glucarate [periplasm] + H+ [periplasm] ⇌ H+ [cytosol] + D-Glucarate [cytosol]

86. D-glucose transport via ABC system (periplasm), EC 3.6.3.17
   ATP C10H12N5O13P3 [cytosol] + H2O [cytosol] + glc-D [periplasm] → ADP C10H12N5O10P2 [cytosol] + H+ [cytosol] + Phosphate [cytosol] + glc-D [cytosol]

87. D-glucose transport in via proton symport (periplasm)
   glc-D [periplasm] + H+ [periplasm] → H+ [cytosol] + glc-D [cytosol]

88. L-glutamine transport via ABC system (periplasm), EC 3.6.3.21
   ATP C10H12N5O13P3 [cytosol] + H2O [cytosol] + gln-L [periplasm] → ADP C10H12N5O10P2 [cytosol] + H+ [cytosol] + Phosphate [cytosol] + gln-L [cytosol]

89. 4-aminobutyrate/glutamate antiport (periplasm)
   4-Aminobutanoate [cytosol] + glu-L [periplasm] ⇌ glu-L [cytosol] + 4-Aminobutanoate [periplasm]

90. Na+/glutamate symport (periplasm)
   glu-L [periplasm] + Sodium [periplasm] → glu-L [cytosol] + Sodium [cytosol]

91. D-glycerate transport via proton symport, reversible (periplasm)
   (R)-Glycerate [periplasm] + H+ [periplasm] ⇌ H+ [cytosol] + (R)-Glycerate [cytosol]

92. Glycolate transport via sodium symport (periplasm)
   Glycolate C2H3O3 [periplasm] + Sodium [periplasm] → Sodium [cytosol] + Glycolate C2H3O3 [cytosol]

93. Glycerol transport via channel (periplasm)
   Glycerol [cytosol] ⇌ Glycerol [periplasm]

94. Glycine transport in via sodium symport (periplasm)
   Glycine [periplasm] + Sodium [periplasm] → Sodium [cytosol] + Glycine [cytosol]

95. Guanosine transport in via proton symport (periplasm)
   Guanosine [periplasm] + H+ [periplasm] → H+ [cytosol] + Guanosine [cytosol]

96. Guanine transport via diffusion (periplasm)
   Guanine [periplasm] ⇌ Guanine [cytosol]

97. H2O transport via diffusion (periplasm)
   H2O [periplasm] ⇌ H2O [cytosol]

98. Hydrogen transport diffusion (periplasm)
   Hydrogen [periplasm] ⇌ Hydrogen [cytosol]

99. 3-hydroxycinnamic acid transport via proton symport, reversible (periplasm)
   3-hydroxycinnamic acid [periplasm] + H+ [periplasm] ⇌ H+ [cytosol] + 3-hydroxycinnamic acid [cytosol]

100. L-histidine reversible transport via proton symport (periplasm)
   H+ [periplasm] + his-L [periplasm] ⇌ H+ [cytosol] + his-L [cytosol]

101. L-homoserineserine efflux via proton symport
   hom-L [cytosol] + H+ [periplasm] → H+ [cytosol] + hom-L [periplasm]

102. 3-(3-hydroxyphenyl)propionate transport via proton symport, reversible (periplasm)
   3-(3-hydroxy-phenyl)propionate [periplasm] + H+ [periplasm] ⇌ H+ [cytosol] + 3-(3-hydroxy-phenyl)propionate [cytosol]

103. Hypoxanthine transport (periplasm)
   Hypoxanthine [periplasm] ⇌ Hypoxanthine [cytosol]

104. Indole transport via proton symport, reversible (periplasm)
   H+ [periplasm] + Indole [periplasm] ⇌ Indole [cytosol] + H+ [cytosol]

105. Na+/myo-inositol symporter (periplasm)
   Myo-Inositol [periplasm] + Sodium [periplasm] → Sodium [cytosol] + Myo-Inositol [cytosol]

106. Inosine transport in via proton symport (periplasm)
   H+ [periplasm] + Inosine [periplasm] → H+ [cytosol] + Inosine [cytosol]

107. Isethionate transport via ABC system (periplasm)
   ATP C10H12N5O13P3 [cytosol] + H2O [cytosol] + Isethionic acid [periplasm] → ADP C10H12N5O10P2 [cytosol] + H+ [cytosol] + Isethionic acid [cytosol] + Phosphate [cytosol]

108. L-alanyl-D-glutamate transport in via proton symport (periplasm)
   L-alanine-D-glutamate [periplasm] + H+ [periplasm] → H+ [cytosol] + L-alanine-D-glutamate [cytosol]

109. L-alanyl-L-glutamate transport in via proton symport (periplasm)
   L-alanine-L-glutamate [periplasm] + H+ [periplasm] → H+ [cytosol] + L-alanine-L-glutamate [cytosol]

110. Lactose transport via proton symport (periplasm)
   H+ [periplasm] + Lactose C12H22O11 [periplasm] ⇌ H+ [cytosol] + Lactose C12H22O11 [cytosol]

111. L-leucine transport via ABC system (periplasm)
   ATP C10H12N5O13P3 [cytosol] + H2O [cytosol] + leu-L [periplasm] → leu-L [cytosol] + ADP C10H12N5O10P2 [cytosol] + H+ [cytosol] + Phosphate [cytosol]

112. Lipoate transport via proton symport (periplasm)
   H+ [periplasm] + Lipoate [periplasm] → H+ [cytosol] + Lipoate [cytosol]

113. L-lysine transport via ABC system (periplasm), EC 3.6.3.21
   ATP C10H12N5O13P3 [cytosol] + H2O [cytosol] + lys-L [periplasm] → ADP C10H12N5O10P2 [cytosol] + H+ [cytosol] + Phosphate [cytosol] + lys-L [cytosol]

114. L-lysine transport in via proton symport (periplasm)
   H+ [periplasm] + lys-L [periplasm] → H+ [cytosol] + lys-L [cytosol]

115. L-Lyxose transport via proton symport (periplasm)
   H+ [periplasm] + lyx-L [periplasm] → H+ [cytosol] + lyx-L [cytosol]

116. D-Malate transport via proton symport (2 H) (periplasm)
   2 H+ [periplasm] + mal-D [periplasm] → 2 H+ [cytosol] + mal-D [cytosol]

117. Maltohexaose transport via ABC system (periplasm)
   ATP C10H12N5O13P3 [cytosol] + H2O [cytosol] + Maltohexaose [periplasm] → Maltohexaose [cytosol] + ADP C10H12N5O10P2 [cytosol] + H+ [cytosol] + Phosphate [cytosol]

118. Maltotriose transport via ABC system (periplasm), EC 3.6.3
   ATP C10H12N5O13P3 [cytosol] + H2O [cytosol] + Maltotriose C18H32O16 [periplasm] → ADP C10H12N5O10P2 [cytosol] + Maltotriose C18H32O16 [cytosol] + H+ [cytosol] + Phosphate [cytosol]

119. Maltose transport via ABC system (periplasm), EC 3.6.3.19
   ATP C10H12N5O13P3 [cytosol] + H2O [cytosol] + Maltose C12H22O11 [periplasm] → ADP C10H12N5O10P2 [cytosol] + H+ [cytosol] + Phosphate [cytosol] + Maltose C12H22O11 [cytosol]

120. Malate transport via proton symport (2 H) (periplasm)
   2 H+ [periplasm] + mal-L [periplasm] → 2 H+ [cytosol] + mal-L [cytosol]

121. Malate transport via proton symport (3 H) (periplasm)
   3 H+ [periplasm] + mal-L [periplasm] → 3 H+ [cytosol] + mal-L [cytosol]

122. 2-O-alpha-mannosyl-D-glycerate transport via PEP:Pyr PTS (periplasm)
   Phosphoenolpyruvate [cytosol] + 2(alpha-D-Mannosyl)-D-glycerate [periplasm] → Pyruvate [cytosol] + 2(alpha-D-Mannosyl-6-phosphate)-D-glycerate [cytosol]

123. D-mannose transport via PEP:Pyr PTS (periplasm)
   Phosphoenolpyruvate [cytosol] + D-Mannose [periplasm] → Pyruvate [cytosol] + D-Mannose 6-phosphate [cytosol]

124. Methanol reversible transport via diffusion (periplasm)
   Methanol [periplasm] ⇌ Methanol [cytosol]

125. D-methionine transport via ABC system (periplasm)
   ATP C10H12N5O13P3 [cytosol] + H2O [cytosol] + met-D [periplasm] → ADP C10H12N5O10P2 [cytosol] + H+ [cytosol] + Phosphate [cytosol] + met-D [cytosol]

126. L-methionine S-oxide transport via ABC system (periplasm)
   ATP C10H12N5O13P3 [cytosol] + H2O [cytosol] + metsox-S-L [periplasm] → ADP C10H12N5O10P2 [cytosol] + H+ [cytosol] + metsox-S-L [cytosol] + Phosphate [cytosol]

127. L-methionine R-oxide transport via ABC system (periplasm)
   ATP C10H12N5O13P3 [cytosol] + H2O [cytosol] + metsox-R-L [periplasm] → metsox-R-L [cytosol] + ADP C10H12N5O10P2 [cytosol] + H+ [cytosol] + Phosphate [cytosol]

128. L-methionine transport via ABC system (periplasm)
   ATP C10H12N5O13P3 [cytosol] + H2O [cytosol] + met-L [periplasm] → ADP C10H12N5O10P2 [cytosol] + H+ [cytosol] + Phosphate [cytosol] + met-L [cytosol]

129. Mannitol transport via PEP:Pyr PTS (periplasm)
   Phosphoenolpyruvate [cytosol] + D-Mannitol [periplasm] → Pyruvate [cytosol] + D-Mannitol 1-phosphate [cytosol]

130. Nicotinic acid uptake (periplasm)
   Nicotinate [periplasm] → Nicotinate [cytosol]

131. NMN transport via NMN glycohydrolase (periplasm), EC 3.2.2.14
   H2O [cytosol] + NMN C11H14N2O8P [periplasm] → H+ [cytosol] + Alpha-D-Ribose 5-phosphate [cytosol] + Nicotinamide [cytosol]

132. Orotate transport via proton symport (2 H) (periplasm)
   2 H+ [periplasm] + Orotate C5H3N2O4 [periplasm] → 2 H+ [cytosol] + Orotate C5H3N2O4 [cytosol]

133. Phosphatidate transport via ABC system (n-C14:0, periplasm)
   ATP C10H12N5O13P3 [cytosol] + H2O [cytosol] + 1,2-ditetradecanoyl-sn-glycerol 3-phosphate [cytosol] → 1,2-ditetradecanoyl-sn-glycerol 3-phosphate [periplasm] + ADP C10H12N5O10P2 [cytosol] + H+ [cytosol] + Phosphate [cytosol]

134. Phosphatidate transport via ABC system (n-C18:0, periplasm)
   ATP C10H12N5O13P3 [cytosol] + H2O [cytosol] + 1,2-dioctadecanoyl-sn-glycerol 3-phosphate [cytosol] → ADP C10H12N5O10P2 [cytosol] + H+ [cytosol] + 1,2-dioctadecanoyl-sn-glycerol 3-phosphate [periplasm] + Phosphate [cytosol]

135. Phosphatidate transport via ABC system (n-C18:1, periplasm)
   ATP C10H12N5O13P3 [cytosol] + H2O [cytosol] + 1,2-dioctadec-11-enoyl-sn-glycerol 3-phosphate [cytosol] → ADP C10H12N5O10P2 [cytosol] + H+ [cytosol] + 1,2-dioctadec-11-enoyl-sn-glycerol 3-phosphate [periplasm] + Phosphate [cytosol]

136. Phosphatidylethanolamine transport via ABC system (n-C12:0, periplasm)
   ATP C10H12N5O13P3 [cytosol] + H2O [cytosol] + Phosphatidylethanolamine (didodecanoyl, n-C12:0) [cytosol] → ADP C10H12N5O10P2 [cytosol] + H+ [cytosol] + Phosphate [cytosol] + Phosphatidylethanolamine (didodecanoyl, n-C12:0) [periplasm]

137. Phosphatidylethanolamine transport via ABC system (n-C14:0, periplasm)
   ATP C10H12N5O13P3 [cytosol] + H2O [cytosol] + Phosphatidylethanolamine (ditetradecanoyl, n-C14:0) [cytosol] → ADP C10H12N5O10P2 [cytosol] + H+ [cytosol] + Phosphatidylethanolamine (ditetradecanoyl, n-C14:0) [periplasm] + Phosphate [cytosol]

138. Phosphatidylethanolamine transport via ABC system (n-C14:1, periplasm)
   ATP C10H12N5O13P3 [cytosol] + H2O [cytosol] + Phosphatidylethanolamine (ditetradec-7-enoyl, n-C14:1) [cytosol] → ADP C10H12N5O10P2 [cytosol] + H+ [cytosol] + Phosphate [cytosol] + Phosphatidylethanolamine (ditetradec-7-enoyl, n-C14:1) [periplasm]

139. Phosphatidylethanolamine transport via ABC system (n-C16:0, periplasm)
   ATP C10H12N5O13P3 [cytosol] + H2O [cytosol] + Phosphatidylethanolamine (dihexadecanoyl, n-C16:0) [cytosol] → ADP C10H12N5O10P2 [cytosol] + H+ [cytosol] + Phosphate [cytosol] + Phosphatidylethanolamine (dihexadecanoyl, n-C16:0) [periplasm]

140. Phosphatidylethanolamine transport via ABC system (n-C16:1, periplasm)
   ATP C10H12N5O13P3 [cytosol] + H2O [cytosol] + Phosphatidylethanolamine (dihexadec-9enoyl, n-C16:1) [cytosol] → ADP C10H12N5O10P2 [cytosol] + H+ [cytosol] + Phosphatidylethanolamine (dihexadec-9enoyl, n-C16:1) [periplasm] + Phosphate [cytosol]

141. Phosphatidylethanolamine transport via ABC system (n-C18:0, periplasm)
   ATP C10H12N5O13P3 [cytosol] + H2O [cytosol] + Phosphatidylethanolamine (dioctadecanoyl, n-C18:0) [cytosol] → Phosphatidylethanolamine (dioctadecanoyl, n-C18:0) [periplasm] + ADP C10H12N5O10P2 [cytosol] + H+ [cytosol] + Phosphate [cytosol]

142. Phosphatidylethanolamine transport via ABC system (n-C18:1, periplasm)
   ATP C10H12N5O13P3 [cytosol] + H2O [cytosol] + Phosphatidylethanolamine (dioctadec-11-enoyl, n-C18:1) [cytosol] → ADP C10H12N5O10P2 [cytosol] + H+ [cytosol] + Phosphatidylethanolamine (dioctadec-11-enoyl, n-C18:1) [periplasm] + Phosphate [cytosol]

143. Phosphatidylglycerol transport via ABC system (n-C12:0, periplasm)
   ATP C10H12N5O13P3 [cytosol] + H2O [cytosol] + Phosphatidylglycerol (didodecanoyl, n-C12:0) [cytosol] → ADP C10H12N5O10P2 [cytosol] + H+ [cytosol] + Phosphatidylglycerol (didodecanoyl, n-C12:0) [periplasm] + Phosphate [cytosol]

144. Phosphatidylglycerol transport via ABC system (n-C14:1, periplasm)
   ATP C10H12N5O13P3 [cytosol] + H2O [cytosol] + Phosphatidylglycerol (ditetradec-7-enoyl, n-C14:1) [cytosol] → ADP C10H12N5O10P2 [cytosol] + Phosphatidylglycerol (ditetradec-7-enoyl, n-C14:1) [periplasm] + H+ [cytosol] + Phosphate [cytosol]

145. Phosphatidylglycerol transport via ABC system (n-C18:1, periplasm)
   ATP C10H12N5O13P3 [cytosol] + H2O [cytosol] + Phosphatidylglycerol (dioctadec-11-enoyl, n-C18:1) [cytosol] → ADP C10H12N5O10P2 [cytosol] + Phosphatidylglycerol (dioctadec-11-enoyl, n-C18:1) [periplasm] + H+ [cytosol] + Phosphate [cytosol]

146. Phosphatidylglycerophosphate transport via ABC system (n-C14:0, periplasm)
   ATP C10H12N5O13P3 [cytosol] + H2O [cytosol] + Phosphatidylglycerophosphate (ditetradecanoyl, n-C14:0) [cytosol] → ADP C10H12N5O10P2 [cytosol] + H+ [cytosol] + Phosphatidylglycerophosphate (ditetradecanoyl, n-C14:0) [periplasm] + Phosphate [cytosol]

147. Phosphatidylglycerophosphate transport via ABC system (n-C14:1, periplasm)
   ATP C10H12N5O13P3 [cytosol] + H2O [cytosol] + Phosphatidylglycerophosphate (ditetradec-7-enoyl, n-C14:1) [cytosol] → Phosphatidylglycerophosphate (ditetradec-7-enoyl, n-C14:1) [periplasm] + ADP C10H12N5O10P2 [cytosol] + H+ [cytosol] + Phosphate [cytosol]

148. Phosphatidylglycerophosphate transport via ABC system (n-C18:0, periplasm)
   ATP C10H12N5O13P3 [cytosol] + H2O [cytosol] + Phosphatidylglycerophosphate (dioctadecanoyl, n-C18:0) [cytosol] → ADP C10H12N5O10P2 [cytosol] + Phosphatidylglycerophosphate (dioctadecanoyl, n-C18:0) [periplasm] + H+ [cytosol] + Phosphate [cytosol]

149. Phosphatidylglycerophosphate transport via ABC system (n-C18:1, periplasm)
   ATP C10H12N5O13P3 [cytosol] + H2O [cytosol] + Phosphatidylglycerophosphate (dioctadec-11-enoyl, n-C18:1) [cytosol] → ADP C10H12N5O10P2 [cytosol] + H+ [cytosol] + Phosphatidylglycerophosphate (dioctadec-11-enoyl, n-C18:1) [periplasm] + Phosphate [cytosol]

150. Protoheme transport via ABC system (periplasm), EC 3.6.3.41
   ATP C10H12N5O13P3 [cytosol] + H2O [cytosol] + Protoheme C34H30FeN4O4 [cytosol] → ADP C10H12N5O10P2 [cytosol] + H+ [cytosol] + Protoheme C34H30FeN4O4 [periplasm] + Phosphate [cytosol]

151. Na+/Propionate symporter (periplasm)
   Sodium [periplasm] + Propionate (n-C3:0) [periplasm] → Sodium [cytosol] + Propionate (n-C3:0) [cytosol]

152. 3-phenylpropionate transport via proton symport, reversible (periplasm)
   H+ [periplasm] + Phenylpropanoate [periplasm] ⇌ H+ [cytosol] + Phenylpropanoate [cytosol]

153. L-proline transport via ABC system (periplasm)
   ATP C10H12N5O13P3 [cytosol] + H2O [cytosol] + pro-L [periplasm] → ADP C10H12N5O10P2 [cytosol] + pro-L [cytosol] + H+ [cytosol] + Phosphate [cytosol]

154. Na+/Proline-L symporter (periplasm)
   Sodium [periplasm] + pro-L [periplasm] → pro-L [cytosol] + Sodium [cytosol]

155. Psicoselysine transport via proton symport (periplasm)
   H+ [periplasm] + Psicoselysine [periplasm] → Psicoselysine [cytosol] + H+ [cytosol]

156. L-rhamnose transport via proton symport (periplasm)
   H+ [periplasm] + L-Rhamnose [periplasm] → H+ [cytosol] + L-Rhamnose [cytosol]

157. L-serine reversible transport via proton symport (periplasm)
   H+ [periplasm] + ser-L [periplasm] ⇌ H+ [cytosol] + ser-L [cytosol]

158. Shikimate transport in via proton symport (periplasm)
   H+ [periplasm] + Shikimate [periplasm] → Shikimate [cytosol] + H+ [cytosol]

159. Sucrose transport via PEP:Pyr  (periplasm)
   Phosphoenolpyruvate [cytosol] + Sucrose C12H22O11 [periplasm] → Pyruvate [cytosol] + Sucrose 6-phosphate [cytosol]

160. Sulfoacetate transport via ABC system (periplasm)
   ATP C10H12N5O13P3 [cytosol] + H2O [cytosol] + Sulfoacetate [periplasm] → ADP C10H12N5O10P2 [cytosol] + H+ [cytosol] + Phosphate [cytosol] + Sulfoacetate [cytosol]

161. D-tartrate transport via proton symport (3 H) (periplasm)
   3 H+ [periplasm] + tartr-D [periplasm] → tartr-D [cytosol] + 3 H+ [cytosol]

162. Thiol:disulfide reductase (DsbC)
   Fused thiol:disulfide interchange protein (reduced) [cytosol] + Protein disulfide isomerase II (oxidized) [periplasm] → Protein disulfide isomerase II (reduced) [periplasm] + Fused thiol:disulfide interchange protein (oxidized) [cytosol]

163. Thiol:disulfide reductase (DsbG)
   Fused thiol:disulfide interchange protein (reduced) [cytosol] + Periplasmic disulfide isomerase/thiol-disulphide oxidase (oxidized) [periplasm] → Fused thiol:disulfide interchange protein (oxidized) [cytosol] + Periplasmic disulfide isomerase/thiol-disulphide oxidase (reduced) [periplasm]

164. L-threonine transport via ABC system (periplasm)
   ATP C10H12N5O13P3 [cytosol] + H2O [cytosol] + thr-L [periplasm] → ADP C10H12N5O10P2 [cytosol] + thr-L [cytosol] + H+ [cytosol] + Phosphate [cytosol]

165. L-threonine reversible transport via proton symport (periplasm)
   H+ [periplasm] + thr-L [periplasm] ⇌ thr-L [cytosol] + H+ [cytosol]

166. L-tyrosine reversible transport via proton symport (periplasm)
   H+ [periplasm] + tyr-L [periplasm] ⇌ tyr-L [cytosol] + H+ [cytosol]

167. Uracil transport in via proton symport (periplasm)
   H+ [periplasm] + Uracil [periplasm] → H+ [cytosol] + Uracil [cytosol]

168. Urea transport via facilitate diffusion (periplasm)
   Urea CH4N2O [periplasm] ⇌ Urea CH4N2O [cytosol]

169. Uridine transport in via proton symport (periplasm)
   H+ [periplasm] + Uridine [periplasm] → H+ [cytosol] + Uridine [cytosol]

170. L-valine transport via ABC system (periplasm)
   ATP C10H12N5O13P3 [cytosol] + H2O [cytosol] + val-L [periplasm] → ADP C10H12N5O10P2 [cytosol] + H+ [cytosol] + val-L [cytosol] + Phosphate [cytosol]

171. L-valine reversible transport via proton symport (periplasm)
   H+ [periplasm] + val-L [periplasm] ⇌ H+ [cytosol] + val-L [cytosol]

172. Xanthine transport in via proton symport (periplasm)
   H+ [periplasm] + Xanthine [periplasm] → H+ [cytosol] + Xanthine [cytosol]

173. Xanthine reversible transport (periplasm)
   Xanthine [periplasm] ⇌ Xanthine [cytosol]

174. Xanthosine transport via proton symport (periplasm)
   H+ [periplasm] + Xanthosine [periplasm] ⇌ H+ [cytosol] + Xanthosine [cytosol]

175. D-xylose transport via ABC system (periplasm)
   ATP C10H12N5O13P3 [cytosol] + H2O [cytosol] + xyl-D [periplasm] → ADP C10H12N5O10P2 [cytosol] + H+ [cytosol] + xyl-D [cytosol] + Phosphate [cytosol]

176. D-xylose transport in via proton symport (periplasm)
   H+ [periplasm] + xyl-D [periplasm] → H+ [cytosol] + xyl-D [cytosol]

177. L-arabinose transport via ABC system (periplasm), EC 3.6.3.17
   ATP C10H12N5O13P3 [cytosol] + H2O [cytosol] + arab-L [periplasm] → ADP C10H12N5O10P2 [cytosol] + H+ [cytosol] + Phosphate [cytosol] + arab-L [cytosol]

178. L-arabinose transport via proton antiport (periplasm)
   arab-L [cytosol] + H+ [periplasm] → arab-L [periplasm] + H+ [cytosol]

179. Arginine/agmatine antiport (periplasm)
   Agmatine [cytosol] + arg-L [periplasm] ⇌ Agmatine [periplasm] + arg-L [cytosol]

180. L-arginine transport out via proton antiport (cytoplasm to periplasm)
   arg-L [cytosol] + H+ [periplasm] → H+ [cytosol] + arg-L [periplasm]

181. L-arginine transport via ABC system (periplasm), EC 3.6.3.21
   ATP C10H12N5O13P3 [cytosol] + H2O [cytosol] + arg-L [periplasm] → ADP C10H12N5O10P2 [cytosol] + H+ [cytosol] + arg-L [cytosol] + Phosphate [cytosol]

182. Glutathione export via ABC system (cytoplasm to periplasm)
   ATP C10H12N5O13P3 [cytosol] + Reduced glutathione [cytosol] + H2O [cytosol] → ADP C10H12N5O10P2 [cytosol] + H+ [cytosol] + Phosphate [cytosol] + Reduced glutathione [periplasm]

183. Reduced glutathione via ABC system (periplasm)
   ATP C10H12N5O13P3 [cytosol] + H2O [cytosol] + Reduced glutathione [periplasm] → Reduced glutathione [cytosol] + ADP C10H12N5O10P2 [cytosol] + H+ [cytosol] + Phosphate [cytosol]

184. Melibiose transport in via symport (periplasm)
   H+ [periplasm] + Melibiose C12H22O11 [periplasm] → H+ [cytosol] + Melibiose C12H22O11 [cytosol]

185. Melibiose transport in via antiport (periplasm)
   Melibiose C12H22O11 [cytosol] + H+ [periplasm] → H+ [cytosol] + Melibiose C12H22O11 [periplasm]